One subsystem of SB2B_base (Unsaif/metabolic_modelling_advancements), a genome-scale metabolic model of an organism or community that the file does not name: 4 reactions and 5 genes.
The model file names no subsystems; reactions are grouped by the subsystem or pathway that their identifiers have in BiGG, VMH, KEGG or MetaCyc, so a group may be only a fragment of its pathway.

1. Methylglyoxal synthase, EC 4.2.3.3
   Dihydroxyacetone phosphate => Methylglyoxal + Phosphate  (cytosol)
   Genes: none (spontaneous)

2. Aldose reductase (methylglyoxal), EC 1.1.1.-
   H+ + Methylglyoxal + Nicotinamide adenine dinucleotide phosphate - reduced => Acetol + Nicotinamide adenine dinucleotide phosphate  (cytosol)
   Genes: WP_011760884.1 or WP_011761254.1

3. Lactoylglutathione lyase, EC 4.4.1.5
   Reduced glutathione + Methylglyoxal => (R)-S-Lactoylglutathione  (cytosol)
   Genes: WP_011759950.1 or WP_011760897.1

4. Hydroxyacylglutathione hydrolase, EC 3.1.2.6
   H2O + (R)-S-Lactoylglutathione => Reduced glutathione + H+ + D-Lactate  (cytosol)
   Genes: WP_011759997.1

Genes: WP_011760884.1, WP_011761254.1, WP_011759997.1, WP_011759950.1, WP_011760897.1

Subsystem: Methylglyoxal Metabolism